palmitoleate biosynthesis I (from (5Z)-dodec-5-enoate) in Cupriavidus necator H16
Subsystem of Model Exported from COBRA Toolbox (SBRCNottingham/CnecatorGSM), a genome-scale metabolic model of Cupriavidus necator H16. It holds 8 reactions and 7 genes.
The model file names no subsystems; reactions are grouped by the subsystem or pathway that their identifiers have in BiGG, VMH, KEGG or MetaCyc, so a group may be only a fragment of its pathway.

1. RXN-10657_odd (RXN_10657_odd)
   NADH + H+ + M Trans D3 cis D7 pentadecenoyl ACPs -> NAD+ + M Cis Delta7 pentadecenoyl ACPs  (cytosol)
   Genes: PHG261 or fabI1 [H16_A2410] or fabI2 [H16_B1629]

2. RXN-10658_odd (RXN_10658_odd)
   M MALONYL ACP + H+ + M Cis Delta7 pentadecenoyl ACPs -> CO2 + M 3 oxo cis D9 heptadecenoyl ACPs + M ACP  (cytosol)
   Genes: fabB [H16_B1667] or fabF [H16_A2565] or fabH [H16_A2569]

3. RXN-10660 (RXN_10660)
   M 3 hydroxy cis D9 hexaecenoyl ACPs <-> H2O + M Trans D3 cis D9 hexadecenoyl ACPs  (cytosol)
   Genes: h16_A2044 [H16_A2044]

4. RXN-10661 (RXN_10661)
   NADH + H+ + M Trans D3 cis D9 hexadecenoyl ACPs -> M Palmitoleoyl ACPs + NAD+  (cytosol)
   Genes: PHG261 or fabI1 [H16_A2410] or fabI2 [H16_B1629]

5. RXN-10660_odd (RXN_10660_odd)
   M 3 hydroxy cis D9 heptaecenoyl ACPs <-> H2O + M Trans D3 cis D9 heptadecenoyl ACPs  (cytosol)
   Genes: h16_A2044 [H16_A2044]

6. RXN-10661_odd (RXN_10661_odd), EC 1.3.1.9
   NADH + H+ + M Trans D3 cis D9 heptadecenoyl ACPs -> NAD+ + M Heptadecoleoyl ACPs  (cytosol)
   Genes: fabI1 [H16_A2410] or fabI2 [H16_B1629] or PHG261

7. RXN-10656 (RXN_10656)
   M 3 hydroxy cis D7 tetraecenoyl ACPs <-> M Trans D3 cis D7 tetradecenoyl ACPs + H2O  (cytosol)
   Genes: h16_A2044 [H16_A2044]

8. RXN-10657 (RXN_10657)
   M Trans D3 cis D7 tetradecenoyl ACPs + NADH + H+ -> NAD+ + M Cis Delta7 tetradecenoyl ACPs  (cytosol)
   Genes: PHG261 or fabI1 [H16_A2410] or fabI2 [H16_B1629]

Genes: PHG261, fabI1, fabI2, h16_A2044, fabB, fabF, fabH